Pathway: Biosynthesis of secondary metabolites - Lipotes vexillifer (Yangtze River dolphin) (part 2 of 3)
KEGG pathway lve01110
Organism: Lipotes vexillifer (Yangtze River dolphin) (Eukaryotes > Animals > Mammals > Artiodactyla)
The steps and any description are KEGG's general ones. This genome's genes are matched to them by orthology.

Further reactions
  Oxaloacetate <=> Phosphoenolpyruvate. GTP + Oxaloacetate <=> GDP + Phosphoenolpyruvate + CO2 (R00431, EC 4.1.1.32). Catalysed by phosphoenolpyruvate carboxykinase (GTP): PCK1 (103082904), PCK2 (103089912).
  Oxaloacetate <=> Phosphoenolpyruvate. ITP + Oxaloacetate <=> IDP + Phosphoenolpyruvate + CO2 (R00726, EC 4.1.1.32). Catalysed by phosphoenolpyruvate carboxykinase (GTP): PCK1, PCK2.
  Sinapyl alcohol <=> Syringyl lignin (R03919, EC 1.11.1.7). Catalysed by peroxiredoxin 6: PRDX6 (103072246).
  3,4-Dihydroxy-L-phenylalanine <=> Dopamine. 3,4-Dihydroxy-L-phenylalanine <=> Dopamine + CO2 (R02080, EC 4.1.1.28). Catalysed by aromatic-L-amino-acid/L-tryptophan decarboxylase: DDC.
  Dopamine <=> 3,4-Dihydroxyphenylacetaldehyde. Dopamine + H2O + Oxygen <=> 3,4-Dihydroxyphenylacetaldehyde + Ammonia + Hydrogen peroxide (R04300, EC 1.4.3.21, 1.4.3.4). Catalysed by monoamine oxidase: MAOB (103076372), MAOA (103076637); primary-amine oxidase: AOC2 (103076338), AOC3 (103076781).
  L-Tyrosine <=> 3-(4-Hydroxyphenyl)pyruvate. L-Tyrosine + H2O + Oxygen <=> 3-(4-Hydroxyphenyl)pyruvate + Ammonia + Hydrogen peroxide (R00729, EC 1.4.3.2). Catalysed by L-amino-acid oxidase: 103085233, IL4I1 (103091507).
  L-Tyrosine <=> 3,4-Dihydroxy-L-phenylalanine. L-Tyrosine + Oxygen <=> 3,4-Dihydroxy-L-phenylalanine + H2O (R00731, EC 1.14.18.1). Catalysed by tyrosinase: 103083618, TYR (103090680).
  L-Tyrosine <=> 3-(4-Hydroxyphenyl)pyruvate. L-Tyrosine + 2-Oxoglutarate <=> 3-(4-Hydroxyphenyl)pyruvate + L-Glutamate (R00734, EC 2.6.1.1, 2.6.1.5). Catalysed by tyrosine aminotransferase: TAT; aspartate aminotransferase, cytoplasmic: GOT1L1, GOT1; aspartate aminotransferase, mitochondrial: GOT2.
  L-Tyrosine <=> Tyramine. L-Tyrosine <=> Tyramine + CO2 (R00736, EC 4.1.1.28). Catalysed by aromatic-L-amino-acid/L-tryptophan decarboxylase: DDC.
  Tyramine <=> Dopamine. Tyramine + Oxygen + NADH + H+ <=> Dopamine + NAD+ + H2O (R02383, EC 1.14.18.1). Catalysed by tyrosinase: 103083618, TYR.
  L-Tyrosine <=> 3,4-Dihydroxy-L-phenylalanine. L-Tyrosine + Tetrahydrobiopterin + Oxygen <=> 3,4-Dihydroxy-L-phenylalanine + 4a-Hydroxytetrahydrobiopterin (R07212, EC 1.14.16.2). Catalysed by tyrosine 3-monooxygenase: TH (103086024).
  Coniferyl alcohol <=> Guaiacyl lignin (R02596, EC 1.11.1.7). Catalysed by peroxiredoxin 6: PRDX6.
  4-Coumaryl alcohol <=> p-Hydroxyphenyl lignin (R04007, EC 1.11.1.7). Catalysed by peroxiredoxin 6: PRDX6.
  Dimethylallyl diphosphate <=> tRNA containing 6-isopentenyladenosine. Dimethylallyl diphosphate + tRNA adenine <=> Diphosphate + tRNA containing 6-isopentenyladenosine (R01122, EC 2.5.1.75). Catalysed by tRNA dimethylallyltransferase: TRIT1 (103086068).
  Menaquinone <=> Menaquinol. Menaquinone + H+ + NADH <=> Menaquinol + NAD+ (R02964, EC 1.6.5.2). Catalysed by NAD(P)H dehydrogenase (quinone): NQO1 (103077151).
  Menaquinol <=> 2,3-Epoxymenaquinone. 2,3-Epoxymenaquinone + Gla protein + H2O <=> Menaquinol + Gla protein precursor + CO2 + Oxygen (R09991, EC 4.1.1.90). Catalysed by vitamin K-dependent gamma-carboxylase: GGCX (103089680).
  Menaquinone <=> 2,3-Epoxymenaquinone. 2,3-Epoxymenaquinone + Dithiothreitol <=> Menaquinone + Oxidized dithiothreitol + H2O (R09992, EC 1.17.4.4). Catalysed by vitamin-K-epoxide reductase (warfarin-sensitive): VKORC1 (103077074), VKORC1L1 (103091469).
  Phylloquinol <=> Phylloquinone. Phylloquinone + NADH + H+ <=> Phylloquinol + NAD+ (R03816, EC 1.6.5.2). Catalysed by NAD(P)H dehydrogenase (quinone): NQO1.
  Phylloquinone <=> Vitamin K1 epoxide. Phylloquinone + Oxidized dithiothreitol + H2O <=> Vitamin K1 epoxide + Dithiothreitol (R03511, EC 1.17.4.4). Catalysed by vitamin-K-epoxide reductase (warfarin-sensitive): VKORC1, VKORC1L1.
  Phylloquinol <=> Vitamin K1 epoxide. Gla protein + Vitamin K1 epoxide + H2O <=> Gla protein precursor + Phylloquinol + CO2 + Oxygen (R05144, EC 4.1.1.90). Catalysed by vitamin K-dependent gamma-carboxylase: GGCX.
  L-Histidine <=> Histamine. L-Histidine <=> Histamine + CO2 (R01167, EC 4.1.1.22). Catalysed by histidine decarboxylase: HDC (103084683).
  2-Oxoglutarate <=> Succinyl-CoA. 2-Oxoglutarate + CoA + NAD+ <=> Succinyl-CoA + CO2 + NADH + H+ (R08549, EC 1.2.1.105). Catalysed by 2-oxoglutarate dehydrogenase E1 component: OGDH (103077670), OGDHL (103088492); dihydrolipoyl dehydrogenase: DLD; 2-oxoglutarate dehydrogenase E2 component (dihydrolipoamide succinyltransferase): DLST (103081514).
  L-Glutamate <=> L-Glutamyl 5-phosphate. ATP + L-Glutamate <=> ADP + L-Glutamyl 5-phosphate (R00239, EC 2.7.2.11). Catalysed by delta-1-pyrroline-5-carboxylate synthetase: ALDH18A1 (103083754).
  L-Glutamate <=> N-Acetyl-L-glutamate. Acetyl-CoA + L-Glutamate <=> CoA + N-Acetyl-L-glutamate (R00259, EC 2.3.1.1). Catalysed by N-acetylglutamate synthase: NAGS (103069463).
  Uroporphyrinogen I <=> Coproporphyrinogen I. Uroporphyrinogen I <=> Coproporphyrinogen I + 4 CO2 (R04972, EC 4.1.1.37). Catalysed by uroporphyrinogen decarboxylase: UROD.
  Coproporphyrinogen III <=> Coproporphyrin III. Coproporphyrinogen III + 3 Oxygen <=> Coproporphyrin III + 3 Hydrogen peroxide (R04178, EC 1.3.3.15). Catalysed by protoporphyrinogen/coproporphyrinogen III oxidase: PPOX.
  Heme <=> Biliverdin. Heme + 3 [Reduced NADPH---hemoprotein reductase] + 3 Oxygen <=> Biliverdin + CO + Fe2+ + 3 [Oxidized NADPH---hemoprotein reductase] + 3 H2O (R00311, EC 1.14.14.18). Catalysed by heme oxygenase 1: HMOX1 (103077914); heme oxygenase 2: HMOX2 (103090745).
  Heme <=> Heme O. Heme + H2O + trans,trans-Farnesyl diphosphate <=> Heme O + Diphosphate (R07411, EC 2.5.1.141). Catalysed by heme o synthase: COX10 (103072056).
  Heme O <=> Heme A. Heme O + H2O + 2 Acceptor <=> Heme A + 2 Reduced acceptor (R07412, EC 1.17.99.9). Catalysed by heme a synthase: COX15 (103082288).
  3-Phospho-D-glycerate <=> 3-Phospho-D-glyceroyl phosphate. ATP + 3-Phospho-D-glycerate <=> ADP + 3-Phospho-D-glyceroyl phosphate (R01512, EC 2.7.2.3). Catalysed by phosphoglycerate kinase: PGK1 (103071243).
  3-Phospho-D-glycerate <=> 3-Phosphonooxypyruvate. 3-Phospho-D-glycerate + NAD+ <=> 3-Phosphonooxypyruvate + NADH + H+ (R01513, EC 1.1.1.95). Catalysed by D-3-phosphoglycerate dehydrogenase / 2-oxoglutarate reductase: PHGDH (103083319).
  L-Serine <=> Pyruvate. L-Serine <=> Pyruvate + Ammonia (R00220, EC 4.3.1.17, 4.3.1.19). Catalysed by L-serine/L-threonine ammonia-lyase: SDSL (103084007), SDS (103084283).
  L-Serine <=> O-Phospho-L-serine. O-Phospho-L-serine + H2O <=> L-Serine + Orthophosphate (R00582, EC 3.1.3.3). Catalysed by phosphoserine phosphatase: PSPH (103070183).
  O-Phospho-L-serine <=> 3-Phosphonooxypyruvate. O-Phospho-L-serine + 2-Oxoglutarate <=> 3-Phosphonooxypyruvate + L-Glutamate (R04173, EC 2.6.1.52). Catalysed by phosphoserine aminotransferase: PSAT1 (103068385).
  L-Serine <=> L-Cysteine. L-Serine + Hydrogen sulfide <=> L-Cysteine + H2O (R00891, EC 4.2.1.22). Catalysed by cystathionine beta-synthase: CBS (103083927).
  L-Serine <=> L-Cystathionine. L-Serine + L-Homocysteine <=> L-Cystathionine + H2O (R01290, EC 4.2.1.22). Catalysed by cystathionine beta-synthase: CBS.
  L-Cystathionine <=> L-Cysteine. L-Cystathionine + H2O <=> L-Cysteine + Ammonia + 2-Oxobutanoate (R01001, EC 4.4.1.1). Catalysed by cystathionine gamma-lyase: CTH (103076358).
  L-Cystathionine <=> L-Homocysteine. L-Cystathionine + H2O <=> L-Homocysteine + Ammonia + Pyruvate (R01286, EC 4.4.1.13). Catalysed by kynurenine---oxoglutarate transaminase / cysteine-S-conjugate beta-lyase / glutamine---phenylpyruvate transaminase: KYAT1 (103073927), KYAT3 (103090268).
  L-Homocysteine <=> L-Methionine. 5-Methyltetrahydrofolate + L-Homocysteine <=> Tetrahydrofolate + L-Methionine (R00946, EC 2.1.1.13). Catalysed by 5-methyltetrahydrofolate--homocysteine methyltransferase: MTR (103079760).
  2-Oxo-5-methylthiopentanoic acid <=> Homomethionine. 2-Oxo-5-methylthiopentanoic acid + L-Amino acid <=> Homomethionine + 2-Oxo acid (R08622, EC 2.6.1.-). Catalysed by branched-chain amino acid aminotransferase: BCAT1, BCAT2.
  L-Homocysteine <=> L-Methionine. Betaine + L-Homocysteine <=> N,N-Dimethylglycine + L-Methionine (R02821, EC 2.1.1.5). Catalysed by betaine-homocysteine S-methyltransferase: BHMT (103081575).
  L-Homocysteine <=> L-Methionine. S-Methyl-L-methionine + L-Homocysteine <=> 2 L-Methionine (R11063, EC 2.1.1.10). Catalysed by homocysteine S-methyltransferase: BHMT2 (103081033).
  D-Glycerate <=> 2-Phospho-D-glycerate. D-Glycerate + ATP <=> 2-Phospho-D-glycerate + ADP (R08572, EC 2.7.1.165). Catalysed by glycerate 2-kinase: GLYCTK (103086242).
  2-Phospho-D-glycerate <=> Phosphoenolpyruvate. 2-Phospho-D-glycerate <=> Phosphoenolpyruvate + H2O (R00658, EC 4.2.1.11). Catalysed by enolase 1/2/3: ENO1 (103082581), ENO2 (103087527), ENO3 (103090227); enolase 4: ENO4 (103090814).
  2-Phospho-D-glycerate <=> 3-Phospho-D-glycerate (R01518, EC 5.4.2.11). Catalysed by 2,3-bisphosphoglycerate-dependent phosphoglycerate mutase: PGAM2 (103072968), PGAM1 (103085797); bisphosphoglycerate/phosphoglycerate mutase: BPGM (103089210).
  Ammonia <=> L-Glutamine. L-Glutamine + H2O <=> L-Glutamate + Ammonia (R00256, EC 3.5.1.2, 6.3.5.5). Catalysed by glutaminase: GLS (103069404), GLS2 (103079263); carbamoyl-phosphate synthase / aspartate carbamoyltransferase / dihydroorotase: CAD.
  L-Proline <=> (S)-1-Pyrroline-5-carboxylate. L-Proline + NAD+ <=> (S)-1-Pyrroline-5-carboxylate + NADH + H+ (R01248, EC 1.5.1.2). Catalysed by pyrroline-5-carboxylate reductase: PYCR2 (103072941), PYCR3 (103078302), PYCR1 (103080604).
  L-Proline <=> (S)-1-Pyrroline-5-carboxylate. L-Proline + NADP+ <=> (S)-1-Pyrroline-5-carboxylate + NADPH + H+ (R01251, EC 1.5.1.2). Catalysed by pyrroline-5-carboxylate reductase: PYCR2, PYCR3, PYCR1.
  L-Proline <=> (S)-1-Pyrroline-5-carboxylate. L-Proline + Quinone <=> (S)-1-Pyrroline-5-carboxylate + Hydroquinone (R01253, EC 1.5.5.2). Catalysed by proline dehydrogenase: PRODH (103083508).
  ATP + Glycerol <=> ADP + sn-Glycerol 3-phosphate (R00847, EC 2.7.1.30). Catalysed by glycerol kinase: GK2 (103071059), 103081347, GK (103085155).
  ATP + Glycerone <=> ADP + Glycerone phosphate (R01011, EC 2.7.1.29). Catalysed by triose/dihydroxyacetone kinase / FAD-AMP lyase (cyclizing): TKFC (103087760).
  ADP <=> ATP. ATP + H2O <=> ADP + Orthophosphate (R00086, EC 3.6.1.15, 3.6.1.5, 3.6.1.-). Catalysed by adenosinetriphosphatase: ENTPD2 (103078102); apyrase: ENTPD3 (103069223), ENTPD1 (103078660), ENTPD8 (103080594); nucleoside-triphosphatase: NTPCR (103086970).
  ATP + 1-Acylglycerol <=> ADP + 1-Acyl-sn-glycerol 3-phosphate (R02757, EC 2.7.1.94). Catalysed by acylglycerol kinase: AGK (103080070).
  Links 1-Acylglycerol and Glycerol. 1-Acylglycerol + H2O <=> Glycerol + Fatty acid (R01351, EC 3.1.1.23). Catalysed by acylglycerol lipase: MGLL (103085290); abhydrolase domain-containing protein 16A: ABHD16A (103078283).
  Links Glycerol and D-Glyceraldehyde. Glycerol + NAD+ <=> D-Glyceraldehyde + NADH + H+ (R01036, EC 1.1.1.21). Catalysed by aldehyde reductase: AKR1B1 (103088864).
  Links D-Glyceraldehyde and D-Glycerate. D-Glyceraldehyde + NAD+ + H2O <=> D-Glycerate + NADH + H+ (R01752, EC 1.2.1.3). Catalysed by aldehyde dehydrogenase (NAD+): ALDH1B1, ALDH2, ALDH3A2, ALDH16A1; aldehyde dehydrogenase family 9 member A1: ALDH9A1; aldehyde dehydrogenase family 7 member A1: ALDH7A1.
  Links Glycerol and Triacylglycerol. Glycerol + Fatty acid <=> Triacylglycerol (R01350, EC 3.1.1.34). Catalysed by lipoprotein lipase: LPL (103083746).
  Links Triacylglycerol and 1,2-Diacyl-sn-glycerol. Triacylglycerol + H2O <=> 1,2-Diacyl-sn-glycerol + Fatty acid (R02250, EC 3.1.1.3). Catalysed by bile salt-stimulated lipase: CEL (103087076); patatin-like phospholipase domain-containing protein 3: PNPLA3 (103089344); pancreatic triacylglycerol lipase: PNLIP (103078066); pancreatic lipase-related protein 1: PNLIPRP1 (103077786); pancreatic lipase-related protein 2: PNLIPRP2 (103077335); pancreatic lipase-related protein 3: PNLIPRP3 (103091083); gastric triacylglycerol lipase: LIPF (103074853); patatin-like phospholipase domain-containing protein 2: PNPLA2 (103080064); hepatic triacylglycerol lipase: LIPC (103072134); endothelial lipase: LIPG (103077130).
  1,2-Diacyl-sn-glycerol <=> Phosphatidate. Phosphatidate + H2O <=> 1,2-Diacyl-sn-glycerol + Orthophosphate (R02239, EC 3.1.3.4). Catalysed by phospholipid phosphatase: PLPP3 (103068920), PLPP1 (103077334), PLPP2 (103089367); phosphatidate phosphatase LPIN: LPIN3 (103069680), LPIN1 (103079861), LPIN2 (103087645); diacylglycerol diphosphate phosphatase / phosphatidate phosphatase: PLPP4 (103068322), PLPP5 (103072921).
  Phosphatidylserine <=> Phosphatidylethanolamine. Phosphatidylserine <=> Phosphatidylethanolamine + CO2 (R02055, EC 4.1.1.65). Catalysed by phosphatidylserine decarboxylase: PISD (103084214).
  Phosphatidylethanolamine <=> Phosphatidate. Phosphatidylethanolamine + H2O <=> Ethanolamine + Phosphatidate (R02051, EC 3.1.4.4). Catalysed by phospholipase D1/2: PLD2 (103069742), PLD1 (103084538); phospholipase D3/4: PLD4 (103075642), PLD3 (103083873).
  Phosphatidate <=> CDP-diacylglycerol. CTP + Phosphatidate <=> Diphosphate + CDP-diacylglycerol (R01799, EC 2.7.7.41). Catalysed by phosphatidate cytidylyltransferase: CDS1 (103078705), CDS2 (103081032).
  Phosphatidylcholine <=> Phosphatidate. Phosphatidylcholine + H2O <=> Phosphatidate + Choline (R01310, EC 3.1.4.4). Catalysed by phospholipase D1/2: PLD2, PLD1; phospholipase D3/4: PLD4, PLD3.
  Phosphatidate <=> 1-Acyl-sn-glycerol 3-phosphate. Phosphatidate + CoA <=> 1-Acyl-sn-glycerol 3-phosphate + Acyl-CoA (R02241, EC 2.3.1.51). Catalysed by lysophosphatidate acyltransferase: 103080863, 103089330, AGPAT1 (103091658); lysocardiolipin and lysophospholipid acyltransferase: LCLAT1 (103083471); lysophospholipid acyltransferase 1/2: MBOAT2 (103088641), MBOAT1 (103090171); lysophosphatidic acid acyltransferase / lysophosphatidylinositol acyltransferase: AGPAT4 (103072754), AGPAT3 (103082200); lysophosphatidiate acyltransferase: AGPAT5 (103075414).
  1,2-Diacyl-sn-glycerol <=> Phosphatidate. ATP + 1,2-Diacyl-sn-glycerol <=> ADP + Phosphatidate (R02240, EC 2.7.1.107). Catalysed by diacylglycerol kinase (ATP): DGKD (103069401), DGKG (103069905), DGKQ (103071254), DGKH (103073740), DGKB (103084721), DGKZ (103085422), DGKE (103090511), DGKI (103090793), DGKA (103090970), DGKK (103091179).
  Links Triacylglycerol and 1,2-Diacyl-sn-glycerol. Triacylglycerol + CoA <=> 1,2-Diacyl-sn-glycerol + Acyl-CoA (R02251, EC 2.3.1.20). Catalysed by diacylglycerol O-acyltransferase 1: DGAT1 (103073062); diacylglycerol O-acyltransferase 2: DGAT2 (103075069).
  Phosphatidylcholine <=> (9Z,12Z,15Z)-Octadecatrienoic acid. Phosphatidylcholine + H2O <=> 1-Acyl-sn-glycero-3-phosphocholine + (9Z,12Z,15Z)-Octadecatrienoic acid (R07859, EC 3.1.1.4). Catalysed by secretory phospholipase A2: PLA2G12B (103069738), PLA2G2D (103071759), PLA2G2E (103072041), PLA2G2C (103072495), PLA2G2F (103072760), PLA2G5 (103073038), PLA2G10 (103075223), PLA2G12A (103075665), 103079421, PLA2G1B (103079728), PLA2G3 (103088816); phospholipase B1, membrane-associated: PLB1 (103088267); cytosolic phospholipase A2: PLA2G4D (103083510), PLA2G4E (103083784), PLA2G4A (103089071), PLA2G4F (103090681), PLA2G4B (103090934); calcium-independent phospholipase A2: PLA2G6 (103091644); HRAS-like suppressor 3: PLAAT3 (103091503).
  Phosphatidylcholine <=> (9Z,12Z,15Z)-Octadecatrienoic acid. Phosphatidylcholine + H2O <=> 2-Acyl-sn-glycero-3-phosphocholine + (9Z,12Z,15Z)-Octadecatrienoic acid (R07860, EC 3.1.1.32). Catalysed by HRAS-like suppressor 3: PLAAT3.
  Phosphatidylethanolamine <=> 1,2-Diacyl-sn-glycerol. Phosphatidylethanolamine + H2O <=> 1,2-Diacyl-sn-glycerol + Ethanolamine phosphate (R02052, EC 3.1.4.62). Catalysed by sphingomyelin synthase / ceramide phosphoethanolamine synthase / phosphatidylethanolamine phospholipase C: SGMS2 (103070270), SGMS1 (103073289); ceramide phosphoethanolamine synthase / phosphatidylethanolamine phospholipase C: SAMD8 (103088144).
  Phosphatidylethanolamine <=> Phosphatidyl-N-methylethanolamine. S-Adenosyl-L-methionine + Phosphatidylethanolamine <=> S-Adenosyl-L-homocysteine + Phosphatidyl-N-methylethanolamine (R02056, EC 2.1.1.17). Catalysed by phosphatidylethanolamine/phosphatidyl-N-methylethanolamine N-methyltransferase: PEMT (103070967).
  Phosphatidyl-N-methylethanolamine <=> Phosphatidyl-N-dimethylethanolamine. S-Adenosyl-L-methionine + Phosphatidyl-N-methylethanolamine <=> S-Adenosyl-L-homocysteine + Phosphatidyl-N-dimethylethanolamine (R03424, EC 2.1.1.71). Catalysed by phosphatidylethanolamine/phosphatidyl-N-methylethanolamine N-methyltransferase: PEMT.
  Phosphatidyl-N-dimethylethanolamine <=> Phosphatidylcholine. S-Adenosyl-L-methionine + Phosphatidyl-N-dimethylethanolamine <=> S-Adenosyl-L-homocysteine + Phosphatidylcholine (R01320, EC 2.1.1.71). Catalysed by phosphatidylethanolamine/phosphatidyl-N-methylethanolamine N-methyltransferase: PEMT.
  Phosphatidylethanolamine <=> 1,2-Diacyl-sn-glycerol. CDP-ethanolamine + 1,2-Diacyl-sn-glycerol <=> CMP + Phosphatidylethanolamine (R02057, EC 2.7.8.1). Catalysed by ethanolaminephosphotransferase: SELENOI (103087351); choline/ethanolamine phosphotransferase: CEPT1 (103072539).
  Phosphatidylserine <=> Phosphatidylethanolamine. Phosphatidylethanolamine + L-Serine <=> Phosphatidylserine + Ethanolamine (R07376, EC 2.7.8.29). Catalysed by phosphatidylserine synthase 2: PTDSS2 (103072335).
  ADP <=> ATP. ATP + NDP <=> ADP + Nucleoside triphosphate (R00331, EC 2.7.4.6). Catalysed by nucleoside-diphosphate kinase: NME7 (103068448), NME3 (103070725), NME2 (103080718), NME1 (103081163), NME4 (103083854), NME6 (103086487); adenylate/nucleoside-diphosphate kinase: AK9 (103090345).
  L-Ornithine <=> L-Glutamate 5-semialdehyde. L-Ornithine + 2-Oxoglutarate <=> L-Glutamate 5-semialdehyde + L-Glutamate (R00667, EC 2.6.1.13). Catalysed by ornithine--oxo-acid transaminase: OAT (103087607).
  L-Glutamate 5-semialdehyde <=> L-Glutamyl 5-phosphate. L-Glutamate 5-semialdehyde + Orthophosphate + NADP+ <=> L-Glutamyl 5-phosphate + NADPH + H+ (R03313, EC 1.2.1.41). Catalysed by delta-1-pyrroline-5-carboxylate synthetase: ALDH18A1.
  L-Ornithine <=> Putrescine. L-Ornithine <=> Putrescine + CO2 (R00670, EC 4.1.1.17). Catalysed by ornithine decarboxylase: ODC1 (103084225).
  N-Methylputrescine <=> 1-Methylpyrrolinium. N-Methylputrescine + Oxygen + H+ <=> 1-Methylpyrrolinium + Hydrogen peroxide + Ammonia (R04027, EC 1.4.3.21). Catalysed by primary-amine oxidase: AOC2, AOC3.
  S-Adenosylmethioninamine + Putrescine <=> Spermidine. S-Adenosylmethioninamine + Putrescine <=> 5'-Methylthioadenosine + Spermidine (R01920, EC 2.5.1.16). Catalysed by spermidine synthase: SRM (103075758).
  sn-Glycerol 3-phosphate <=> Glycerone phosphate. sn-Glycerol 3-phosphate + NAD+ <=> Glycerone phosphate + NADH + H+ (R00842, EC 1.1.1.8). Catalysed by glycerol-3-phosphate dehydrogenase (NAD+): 103070130, GPD1L (103077941), 103079025, GPD1 (103087725).
  sn-Glycerol 3-phosphate <=> Glycerone phosphate. sn-Glycerol 3-phosphate + FAD <=> Glycerone phosphate + FADH2 (R00848, EC 1.1.5.3). Catalysed by glycerol-3-phosphate dehydrogenase: GPD2 (103074004).
  sn-Glycerol 3-phosphate <=> 1-Acyl-sn-glycerol 3-phosphate. sn-Glycerol 3-phosphate + Acyl-CoA <=> 1-Acyl-sn-glycerol 3-phosphate + CoA (R00851, EC 2.3.1.15). Catalysed by glycerol-3-phosphate O-acyltransferase 1/2: GPAM (103085677), GPAT2 (103090283); glycerol-3-phosphate O-acyltransferase 3/4: GPAT3 (103084832), GPAT4 (103090395).
  D-Ribulose 5-phosphate <=> D-Xylulose 5-phosphate (R01529, EC 5.1.3.1). Catalysed by ribulose-phosphate 3-epimerase: RPE (103080657), 103091520.
  4-Hydroxy-3-polyprenylbenzoate <=> 3,4-Dihydroxy-5-polyprenylbenzoate. 4-Hydroxy-3-polyprenylbenzoate + 2 Reduced [2Fe-2S] ferredoxin + Oxygen + 2 H+ <=> 3,4-Dihydroxy-5-polyprenylbenzoate + 2 Oxidized [2Fe-2S] ferredoxin + H2O (R08770, EC 1.14.15.45). Catalysed by 4-hydroxy-3-polyprenylbenzoate 5-hydroxylase / 2-methoxy-6-polyprenylphenol 4-hydroxylase: COQ6 (103075742).
  3,4-Dihydroxy-5-polyprenylbenzoate <=> 3-Methoxy-4-hydroxy-5-polyprenylbenzoate. 3,4-Dihydroxy-5-polyprenylbenzoate + S-Adenosyl-L-methionine <=> 3-Methoxy-4-hydroxy-5-polyprenylbenzoate + S-Adenosyl-L-homocysteine (R08771, EC 2.1.1.114). Catalysed by polyprenyldihydroxybenzoate methyltransferase / 3-demethylubiquinol 3-O-methyltransferase: COQ3 (103071140).
  3-Methoxy-4-hydroxy-5-polyprenylbenzoate <=> 2-Polyprenyl-6-methoxyphenol. 3-Methoxy-4-hydroxy-5-polyprenylbenzoate <=> 2-Polyprenyl-6-methoxyphenol + CO2 (R08772, EC 4.1.1.130). Catalysed by 4-hydroxy-3-methoxy-5-polyprenylbenzoate decarboxylase: COQ4 (103091551).
  2-Polyprenyl-6-methoxyphenol <=> 2-Polyprenyl-6-methoxy-1,4-benzoquinone. 2-Polyprenyl-6-methoxyphenol + Oxygen <=> 2-Polyprenyl-6-methoxy-1,4-benzoquinone + H2O (R08773, EC 1.14.13.-). Catalysed by 4-hydroxy-3-polyprenylbenzoate 5-hydroxylase / 2-methoxy-6-polyprenylphenol 4-hydroxylase: COQ6.
  2-Polyprenyl-6-methoxy-1,4-benzoquinone <=> 2-Polyprenyl-3-methyl-6-methoxy-1,4-benzoquinone. 2-Polyprenyl-6-methoxy-1,4-benzoquinone + S-Adenosyl-L-methionine <=> 2-Polyprenyl-3-methyl-6-methoxy-1,4-benzoquinone + S-Adenosyl-L-homocysteine (R08774). Catalysed by 2-methoxy-6-polyprenyl-1,4-benzoquinol methylase: COQ5.
  2-Polyprenyl-3-methyl-6-methoxy-1,4-benzoquinone <=> 2-Polyprenyl-3-methyl-5-hydroxy-6-methoxy-1,4-benzoquinone. 2-Polyprenyl-3-methyl-6-methoxy-1,4-benzoquinone + Reduced acceptor + Oxygen <=> 2-Polyprenyl-3-methyl-5-hydroxy-6-methoxy-1,4-benzoquinone + Acceptor + H2O (R08775, EC 1.14.13.-). Catalysed by 3-demethoxyubiquinol 3-hydroxylase: COQ7.
  2-Polyprenyl-3-methyl-5-hydroxy-6-methoxy-1,4-benzoquinone <=> Ubiquinone. 2-Polyprenyl-3-methyl-5-hydroxy-6-methoxy-1,4-benzoquinone + S-Adenosyl-L-methionine <=> Ubiquinone + S-Adenosyl-L-homocysteine (R08781, EC 2.1.1.64). Catalysed by polyprenyldihydroxybenzoate methyltransferase / 3-demethylubiquinol 3-O-methyltransferase: COQ3.
  2-Polyprenyl-3-methyl-6-methoxy-1,4-benzoquinone <=> 2-Polyprenyl-3-methyl-5-hydroxy-6-methoxy-1,4-benzoquinone. 2-Polyprenyl-3-methyl-6-methoxy-1,4-benzoquinone + NADH + Oxygen <=> 2-Polyprenyl-3-methyl-5-hydroxy-6-methoxy-1,4-benzoquinone + NAD+ + H2O (R13408, EC 1.14.13.253). Catalysed by 3-demethoxyubiquinone 3-hydroxylase (NADH): COQ7.
  D-Fructose 6-phosphate <=> D-Fructose 1,6-bisphosphate. ATP + D-Fructose 6-phosphate <=> ADP + D-Fructose 1,6-bisphosphate (R00756, EC 2.7.1.11). Catalysed by 6-phosphofructokinase 1: PFKP (103070954), PFKL (103081400), PFKM (103082377).
  D-Fructose 1,6-bisphosphate <=> Glycerone phosphate + D-Glyceraldehyde 3-phosphate (R01068, EC 4.1.2.13). Catalysed by fructose-bisphosphate aldolase, class I: ALDOA (103073389), ALDOC (103079576), ALDOB (103080126).
  D-Glyceraldehyde 3-phosphate <=> Glycerone phosphate (R01015, EC 5.3.1.1). Catalysed by triosephosphate isomerase (TIM): TPI1 (103088794).
  D-Glyceraldehyde 3-phosphate <=> 3-Phospho-D-glyceroyl phosphate. D-Glyceraldehyde 3-phosphate + Orthophosphate + NAD+ <=> 3-Phospho-D-glyceroyl phosphate + NADH + H+ (R01061, EC 1.2.1.12). Catalysed by glyceraldehyde 3-phosphate dehydrogenase (phosphorylating): GAPDH (103073003), 103078790; glyceraldehyde-3-phosphate dehydrogenase (phosphorylating), spermatogenic: GAPDHS (103070995).
  D-Glyceraldehyde 3-phosphate + D-Fructose 6-phosphate <=> D-Erythrose 4-phosphate + D-Xylulose 5-phosphate. D-Fructose 6-phosphate + D-Glyceraldehyde 3-phosphate <=> D-Erythrose 4-phosphate + D-Xylulose 5-phosphate (R01067, EC 2.2.1.1). Catalysed by transketolase: TKT (103073445), TKTL1 (103083835), TKTL2 (103084341).
  D-Glyceraldehyde 3-phosphate + Sedoheptulose 7-phosphate <=> D-Xylulose 5-phosphate + D-Ribose 5-phosphate. Sedoheptulose 7-phosphate + D-Glyceraldehyde 3-phosphate <=> D-Ribose 5-phosphate + D-Xylulose 5-phosphate (R01641, EC 2.2.1.1). Catalysed by transketolase: TKT, TKTL1, TKTL2.
  D-Ribose 5-phosphate <=> 5-Phospho-alpha-D-ribose 1-diphosphate. ATP + D-Ribose 5-phosphate <=> AMP + 5-Phospho-alpha-D-ribose 1-diphosphate (R01049, EC 2.7.6.1). Catalysed by ribose-phosphate pyrophosphokinase: PRPS1 (103082850), PRPS2 (103083309).
  D-Ribose 5-phosphate <=> D-Ribulose 5-phosphate (R01056, EC 5.3.1.6). Catalysed by ribose 5-phosphate isomerase A: RPIA (103068477).
  D-Glyceraldehyde 3-phosphate + Sedoheptulose 7-phosphate <=> D-Erythrose 4-phosphate + D-Fructose 6-phosphate. Sedoheptulose 7-phosphate + D-Glyceraldehyde 3-phosphate <=> D-Erythrose 4-phosphate + D-Fructose 6-phosphate (R08575, EC 2.2.1.2). Catalysed by transaldolase: TALDO1 (103078313).
  D-Fructose 6-phosphate <=> D-Fructose 1,6-bisphosphate. D-Fructose 1,6-bisphosphate + H2O <=> D-Fructose 6-phosphate + Orthophosphate (R00762, EC 3.1.3.11). Catalysed by fructose-1,6-bisphosphatase I: FBP2 (103085574), FBP1 (103085849).
  L-2-Aminoadipate <=> 2-Oxoadipate. L-2-Aminoadipate + 2-Oxoglutarate <=> 2-Oxoadipate + L-Glutamate (R01939, EC 2.6.1.39). Catalysed by kynurenine/2-aminoadipate aminotransferase: 103071573, AADAT (103077196).
  2-Oxoadipate <=> Glutaryl-CoA. 2-Oxoadipate + CoA + NAD+ <=> Glutaryl-CoA + CO2 + NADH + H+ (R01933, EC 1.2.1.-). Catalysed by dihydrolipoyl dehydrogenase: DLD; 2-oxoglutarate dehydrogenase E2 component (dihydrolipoamide succinyltransferase): DLST; 2-oxoadipate dehydrogenase E1 component: DHTKD1 (103088004).
  Glutaryl-CoA <=> Crotonoyl-CoA. Glutaryl-CoA + Electron-transferring flavoprotein <=> Crotonoyl-CoA + Reduced electron-transferring flavoprotein + CO2 (R02488, EC 1.3.8.6). Catalysed by glutaryl-CoA dehydrogenase: GCDH (103083383).
